1496.3125.PATRIC.KEGGprot.bhi (csbl/cdifficile_diet_interactions): Starch and sucrose metabolism
Organism: an organism or community that the file does not name
16 reactions and 30 genes.
The model file names no subsystems; reactions are grouped by the subsystem or pathway that their identifiers have in BiGG, VMH, KEGG or MetaCyc, so a group may be only a fragment of its pathway.
Gene identifiers with a prefix, such as bcoh:BC6307_05690, appear to be sequence matches in KEGG and can belong to other species.

1. R06088 (rxn28256_c), EC 3.2.1.20, 3.2.1.26, 3.2.1.48
   Sucrose + H2O <=> FRUCTOSE + ALPHA-D-GLUCOSE  (cytosol)
   Genes: bcoh:BC6307_05690 or cdc:CD196_0424

2. Alpha,Alpha-Trehalose:Orthophosphate Beta-D-Glucosyltransferase (rxn15360_c), EC 2.4.1.64
   beta-D-Glucose 1-phosphate + ALPHA-D-GLUCOSE => Phosphate + TRHL  (cytosol)
   Genes: cdc:CD196_2926

3. rxn11965 (rxn11965_c), EC 2.7.1.69
   TRHL + Protein N-pros-phosphohistidine <=> Trehalose 6-phosphate + Protein histidine  (cytosol)
   Genes: cpat:CLPA_c03700 or cpas:Clopa_0496 or cdc:CD196_2357 or cdc:CD196_2894

4. Alpha,Alpha-Trehalose-6-Phosphate Phosphoglucohydrolase (rxn15073_c), EC 3.2.1.122
   H2O + Trehalose 6-phosphate <=> ALPHA-D-GLUCOSE + 6-O-phosphonato-alpha-D-glucopyranose  (cytosol)
   Genes: cdc:CD196_2354 or cdf:CD630_08640 or elp:P12B_c3817 or cdf:CD630_13380 or cdc:CD196_2883

5. Maltose-6'-phosphate 6-phosphoglucohydrolase (rxn15075_c), EC 3.2.1.122
   H2O + maltose-6-phosphate <=> ALPHA-D-GLUCOSE + 6-O-phosphonato-alpha-D-glucopyranose  (cytosol)
   Genes: cdc:CD196_2354 or cdf:CD630_08640 or elp:P12B_c3817 or cdf:CD630_13380

6. maltose glucohydrolase (rxn32595_c), EC 3.2.1.20
   H2O + Maltose <=> 2 ALPHA-D-GLUCOSE  (cytosol)
   Genes: cdc:CD196_0424

7. Maltose:phosphate 1-beta-D-glucosyltransferase (rxn15222_c), EC 2.4.1.8
   beta-D-Glucose 1-phosphate + ALPHA-D-GLUCOSE => Phosphate + Maltose  (cytosol)
   Genes: cdc:CD196_2051

8. Protein-N(pai)-phosphohistidine:sugar N(pai)-phosphotransferase (rxn15449_c), EC 2.7.1.69
   Maltose + Protein N-pros-phosphohistidine <=> maltose-6-phosphate + Protein histidine  (cytosol)
   Genes: cdf:CD630_25100 or cdc:CD196_1199 or cdc:CD196_2357 or cdc:CD196_2894

9. R06212 (rxn15604_c), EC 2.7.1.69
   Sucrose + Protein N-pros-phosphohistidine <=> 6-Phosphosucrose + Protein histidine  (cytosol)
   Genes: rum:CK1_30570 or cdc:CD196_0425 or wjo:FOL01_1160 or ljh:LJP_1694c

10. Beta-Fructofuranosidase (rxn30018_c), EC 3.2.1.26
   6-Phosphosucrose + H2O <=> D-Fructose + D-glucose-6-phosphate  (cytosol)
   Genes: bcoh:BC6307_05690

11. Hexokinase (rxn38344_c), EC 2.7.1.1, 2.7.1.4
   ATP + FRUCTOSE <=> ADP + H+ + 6-O-phosphonato-beta-D-fructofuranose  (cytosol)
   Genes: cdc:CD196_1726

12. Adenosine Diphosphate Glucose Pyrophosphorylase (rxn19776_c), EC 2.7.7.27
   ATP + Glucose-1-phosphate => ADPglucose + PPi  (cytosol)
   Genes: cdc:CD196_0833 or cdc:CD196_0832

13. beta-D-Glucose 1-phosphate 1,6-phosphomutase (rxn01967_c), EC 5.4.2.6
   beta-D-Glucose 1-phosphate <=> beta-D-Glucose 6-phosphate  (cytosol)
   Genes: cbe:Cbei_1772 or cdf:CD630_31280 or cdf:CD630_21890 or cdc:CD196_2925

14. 1,4-alpha-D-Glucan:orthophosphate alpha-D-glucosyltransferase (rxn31426_c), EC 2.4.1.1
   Amylose + Glucose-1-phosphate <=> Starch + Phosphate  (cytosol)
   Genes: theu:HPC62_18380 or cdc:CD196_0835

15. D-Glucoside glucohydrolase (rxn06403_c), EC 3.2.1.21
   D-Glucoside + H2O <=> ROH + D-Glucose  (cytosol)
   Genes: noa:BKM31_32915 or now:GBF35_11770

16. Cellobiose Glucohydrolase (rxn33580_c), EC 3.2.1.21
   CELB + H2O <=> 2 beta-D-Glucose  (cytosol)
   Genes: noa:BKM31_32915 or now:GBF35_11770

Genes: bcoh:BC6307_05690, cdc:CD196_0424, cdc:CD196_0833, cdc:CD196_0832, cbe:Cbei_1772, cdf:CD630_31280, cdf:CD630_21890, cdc:CD196_2925, rum:CK1_30570, cdc:CD196_0425, wjo:FOL01_1160, ljh:LJP_1694c, cpat:CLPA_c03700, cpas:Clopa_0496, cdc:CD196_2357, cdc:CD196_2894, theu:HPC62_18380, cdc:CD196_0835, cdc:CD196_2926, cdc:CD196_1726, cdf:CD630_25100, cdc:CD196_1199, noa:BKM31_32915, now:GBF35_11770, cdc:CD196_2354, cdf:CD630_08640, elp:P12B_c3817, cdf:CD630_13380, cdc:CD196_2883, cdc:CD196_2051